One subsystem of EMBL GEMs Sporobacter termitidis DSM 10068, a genome-scale metabolic model of Sporobacter termitidis DSM 10068: 4 reactions and 5 genes.
The model file names no subsystems; reactions are grouped by the subsystem or pathway that their identifiers have in BiGG, VMH, KEGG or MetaCyc, so a group may be only a fragment of its pathway.

1. Adenylate kinase (Inorganic triphosphate), EC 2.7.4.3
   AMP + Inorganic triphosphate <-> ADP + Diphosphate  (cytosol)
   Genes: WP_073076289.1 or WP_073076961.1

2. CMP deaminase, EC 3.5.4.12
   CMP + H+ + H2O -> Ammonium + UMP  (cytosol)
   Genes: WP_073076064.1

3. CTP synthase  NH3, EC 6.3.4.2
   ATP + Ammonium + UTP -> ADP + CTP + 2 H+ + Phosphate  (cytosol)
   Genes: WP_073076584.1

4. 5-Methylcytosine aminohydrolase, EC 3.5.4.1
   H+ + H2O + 5-Methylcytosine <-> Ammonium + Thymine  (cytosol)
   Genes: WP_073079121.1

Genes: WP_073076289.1, WP_073076961.1, WP_073076064.1, WP_073076584.1, WP_073079121.1

Subsystem: Nucleotide Metabolism